A KEGG organism pathway
Organism: Stutzerimonas stutzeri DSM 4166 (Prokaryotes > Bacteria > other Gammaproteobacteria > Stutzerimonas)
Genes are placed on KEGG's reference pathway by orthology. The organism may not use every step.

Reaction sequence 1 (genes listed for only part of it):
(1) Triacylglycerol => 1,2-Diacyl-sn-glycerol. Triacylglycerol + H2O <=> 1,2-Diacyl-sn-glycerol + Fatty acid (R02250, EC 3.1.1.3). Catalysed by triacylglycerol lipase: lipC (PSTAA_2046).
(2) 1,2-Diacyl-sn-glycerol => 1-Acylglycerol. 1,2-Diacyl-sn-glycerol + H2O <=> 1-Acylglycerol + Fatty acid (R02687, EC 3.1.1.3). Catalysed by triacylglycerol lipase: lipC.
(3) 1-Acylglycerol => Glycerol. Reaction R01351. No gene is listed for this step.

Further reactions:
  sn-Glycerol 3-phosphate => 1-Acyl-sn-glycerol 3-phosphate. sn-Glycerol 3-phosphate + Acyl-CoA <=> 1-Acyl-sn-glycerol 3-phosphate + CoA (R00851, EC 2.3.1.15). Catalysed by glycerol-3-phosphate O-acyltransferase: plsB (PSTAA_2827).
  1-Acyl-sn-glycerol 3-phosphate => Phosphatidate. Phosphatidate + CoA <=> 1-Acyl-sn-glycerol 3-phosphate + Acyl-CoA (R02241, EC 2.3.1.51). Catalysed by 1-acyl-sn-glycerol-3-phosphate acyltransferase: PSTAA_0007.
  Glycerol => sn-Glycerol 3-phosphate. ATP + Glycerol <=> ADP + sn-Glycerol 3-phosphate (R00847, EC 2.7.1.30). Catalysed by glycerol kinase: glpK (PSTAA_1630).
  Acyl phosphate + sn-Glycerol 3-phosphate => 1-Acyl-sn-glycerol 3-phosphate. Acyl phosphate + sn-Glycerol 3-phosphate <=> 1-Acyl-sn-glycerol 3-phosphate + Orthophosphate (R12241, EC 2.3.1.275). Catalysed by acyl phosphate:glycerol-3-phosphate acyltransferase: PSTAA_0654.
  1,2-Diacyl-sn-glycerol => Phosphatidate. ATP + 1,2-Diacyl-sn-glycerol <=> ADP + Phosphatidate (R02240, EC 2.7.1.107). Catalysed by diacylglycerol kinase (ATP): PSTAA_0862, PSTAA_0338.
  D-Glyceraldehyde <=> D-Glycerate. D-Glyceraldehyde + NAD+ + H2O <=> D-Glycerate + NADH + H+ (R01752, EC 1.2.1.3). Catalysed by aldehyde dehydrogenase (NAD+): PSTAA_3772.
  D-Glycerate => 2-Phospho-D-glycerate. D-Glycerate + ATP <=> 2-Phospho-D-glycerate + ADP (R08572, EC 2.7.1.165). Catalysed by glycerate 2-kinase: PSTAA_3282.
  Glycerol <=> D-Glyceraldehyde. Glycerol + NADP+ <=> D-Glyceraldehyde + NADPH + H+ (R01041, EC 1.1.1.2). Catalysed by alcohol dehydrogenase (NADP+): PSTAA_3179.
  Acyl-[acyl-carrier protein] => Acyl phosphate. Acyl-[acyl-carrier protein] + Orthophosphate <=> Acyl phosphate + Acyl-carrier protein (R12240, EC 2.3.1.274). Catalysed by phosphate acyltransferase: plsX (PSTAA_2745).

This pathway is Glycerolipid metabolism - Stutzerimonas stutzeri DSM 4166.
KEGG pathway psr00561
Class: Metabolism > Lipid metabolism
